A KEGG organism pathway
Organism: Salmonella enterica subsp. enterica serovar Paratyphi A ATCC9150 (Prokaryotes > Bacteria > Enterobacteria > Salmonella)
Derived from the reference map by orthology, which does not show that the pathway is active here.

## Genes
* rrsH (SPA0256): 16S ribosomal RNA [K01977]
* rrsG (SPA2520): 16S ribosomal RNA [K01977]
* rrsD (SPA3265): 16S ribosomal RNA [K01977]
* rrsC (SPA3728): 16S ribosomal RNA [K01977]
* rrsA (SPA3828): 16S ribosomal RNA [K01977]
* rrsB (SPA3970): 16S ribosomal RNA [K01977]
* rrsE (SPA4014): 16S ribosomal RNA [K01977]
* rrlH (SPA0259): 23S ribosomal RNA [K01980]
* rrlG (SPA2517): 23S ribosomal RNA [K01980]
* rrlD (SPA3263): 23S ribosomal RNA [K01980]
* rrlC (SPA3730): 23S ribosomal RNA [K01980]
* rrlA (SPA3831): 23S ribosomal RNA [K01980]
* rrlB (SPA3973): 23S ribosomal RNA [K01980]
* rrlE (SPA4016): 23S ribosomal RNA [K01980]
* rrfH (SPA0261): 5S ribosomal RNA [K01985]
* rrfG (SPA2516): 5S ribosomal RNA [K01985]
* rrfF (SPA3260): 5S ribosomal RNA [K01985]
* rrfD (SPA3262): 5S ribosomal RNA [K01985]
* rrfC (SPA3732): 5S ribosomal RNA [K01985]
* rrfA (SPA3833): 5S ribosomal RNA [K01985]
* rrfB (SPA3975): 5S ribosomal RNA [K01985]
* rrfE (SPA4018): 5S ribosomal RNA [K01985]
* rpsA (SPA1817): 30S ribosomal protein S1 [K02945]
* rpsB (SPA0223): 30S ribosomal protein S2 [K02967]
* rpsC (SPA3300): 30S ribosomal subunit protein S3 [K02982]
* rpsD (SPA3282): 30S ribosomal subunit protein S4 [K02986]
* rpsE (SPA3289): 30S ribosomal subunit protein S5 [K02988]
* rpsF (SPA4208): 30s ribosomal protein S6 [K02990]
* rpsG (SPA3313): 30S ribosomal subunit protein S7 [K02992]
* rpsH (SPA3292): 30S ribosomal subunit protein S8 [K02994]
* rpsI (SPA3211): 30S ribosomal subunit protein S9 [K02996]
* rpsJ (SPA3307): 30S ribosomal subunit protein S10 [K02946]
* rpsK (SPA3283): 30S ribosomal subunit protein S11 [K02948]
* rpsL (SPA3314): 30S ribosomal subunit protein S12 [K02950]
* rpsM (SPA3284): 30S ribosomal subunit protein S13 [K02952]
* rpsN (SPA3293): 30S ribosomal subunit protein S14 [K02954]
* rpsO (SPA3151): 30S ribosomal subunit protein S15 [K02956]
* rpsP (SPA2535): 30S ribosomal subunit protein S16 [K02959]
* rpsQ (SPA3297): 30S ribosomal subunit protein S17 [K02961]
* rpsR (SPA4210): 30s ribosomal subunit protein S18 [K02963]
* rpsS (SPA3302): 30S ribosomal subunit protein S19 [K02965]
* rpsT (SPA0044): 30S ribosomal protein S20 [K02968]
* rpsU (SPA3077): 30S ribosomal subunit protein S21 [K02970]
* rplA (SPA3988): 50S ribosomal subunit protein L1 [K02863]
* rplB (SPA3303): 50S ribosomal subunit protein L2 [K02886]
* rplC (SPA3306): 50S ribosomal subunit protein L3 [K02906]
* rplD (SPA3305): 50S ribosomal subunit protein L4 [K02926]
* rplE (SPA3294): 50S ribosomal subunit protein L5 [K02931]
* rplF (SPA3291): 50S ribosomal subunit protein L6 [K02933]
* rplI (SPA4211): 50s ribosomal subunit protein L9 [K02939]
* rplJ (SPA3989): 50S ribosomal subunit protein L10 [K02864]
* rplK (SPA3987): 50S ribosomal subunit protein L11 [K02867]
* rplL (SPA3990): 50S ribosomal subunit protein L7/L12 [K02935]
* rplM (SPA3212): 50S ribosomal subunit protein L13 [K02871]
* rplN (SPA3296): 50S ribosomal subunit protein L14 [K02874]
* rplO (SPA3287): 50S ribosomal subunit protein L15 [K02876]
* rplP (SPA3299): 50S ribosomal subunit protein L16 [K02878]
* rplQ (SPA3280): 50S ribosomal subunit protein L17 [K02879]
* rplR (SPA3290): 50S ribosomal subunit protein L18 [K02881]
* rplS (SPA2532): 50S ribosomal subunit protein L19 [K02884]
* rplT (SPA1507): 50S ribosomal subunit protein L20 [K02887]
* rplU (SPA3171): 50S ribosomal subunit protein L21 [K02888]
* rplV (SPA3301): 50S ribosomal subunit protein L22 [K02890]
* rplW (SPA3304): 50S ribosomal subunit protein L23 [K02892]
* rplX (SPA3295): 50S ribosomal subunit protein L24 [K02895]
* rplY (SPA0626): 50s ribosomal protein L25 [K02897]
* rpmA (SPA3170): 50S ribosomal subunit protein L27 [K02899]
* rpmB (SPA3580): 50S ribosomal subunit protein L28 [K02902]
* rpmC (SPA3298): 50S ribosomal subunit protein L29 [K02904]
* rpmD (SPA3288): 50S ribosomal subunit protein L30 [K02907]
* rpmE2 (SPA2253): putative 50S ribosomal protein L31 [K02909]
* rpmE (SPA3939): 50S ribosomal protein L31 [K02909]
* rpmF (SPA1660): 50S ribosomal protein L32 [K02911]
* rpmG (SPA3579): 50S ribosomal subunit protein L33 [K02913]
* rpmH (SPA3683): 50s ribosomal protein l34 [K02914]
* rpmI (SPA1508): 50S ribosomal subunit protein L35 [K02916]
* rpmJ2 (SPA2252): putative 50S ribosomal protein L36 [K02919]
* rpmJ (SPA3285): 50S ribosomal subunit protein L36 [K02919]

Name of this pathway: Ribosome - Salmonella enterica subsp. enterica serovar Paratyphi A ATCC9150
KEGG pathway spt03010
Class: Genetic Information Processing > Translation
